AGORA2 Escherichia coli KTE5: Transport, periplasmatic (part 3 of 5)
Organism: Escherichia coli KTE5
1136 reactions.

445. Deoxyuridine diffusion extracellular to periplasm
   Deoxyuridine [extracellular space] ⇌ Deoxyuridine [periplasm]

446. deoxyuridine transport in via proton symport, periplasmatic
   Deoxyuridine [periplasm] + H+ [periplasm] → Deoxyuridine [cytosol] + H+ [cytosol]

447. Dextrorphan O-Glucuronide diffusion extracellular to periplasm
   Dextrorphan O-Glucuronide [extracellular space] ⇌ Dextrorphan O-Glucuronide [periplasm]

448. Glucuronate transport in via proton symport Dextrorphan O-Glucuronide, periplasmatic
   Dextrorphan O-Glucuronide [periplasm] + H+ [periplasm] → Dextrorphan O-Glucuronide [cytosol] + H+ [cytosol]

449. beta-glucuronidase reaction product export Dextrorphan, periplasmatic
   Dextrorphan [cytosol] → Dextrorphan [periplasm]

450. Dextrorphan diffusion extracellular to periplasm
   Dextrorphan [extracellular space] ⇌ Dextrorphan [periplasm]

451. Efavirenz Glucuronide diffusion extracellular to periplasm
   Efavirenz Glucuronide [extracellular space] ⇌ Efavirenz Glucuronide [periplasm]

452. Glucuronate transport in via proton symport Efavirenz Glucuronide, periplasmatic
   Efavirenz Glucuronide [periplasm] + H+ [periplasm] → Efavirenz Glucuronide [cytosol] + H+ [cytosol]

453. beta-glucuronidase reaction product export Efavirenz, periplasmatic
   Efavirenz [cytosol] → Efavirenz [periplasm]

454. Efavirenz diffusion extracellular to periplasm
   Efavirenz [extracellular space] ⇌ Efavirenz [periplasm]

455. Eltrombopag Glucuronide (M2) diffusion extracellular to periplasm
   Eltrombopag Glucuronide (M2) [extracellular space] ⇌ Eltrombopag Glucuronide (M2) [periplasm]

456. Glucuronate transport in via proton symport Eltrombopag Glucuronide (M2), periplasmatic
   Eltrombopag Glucuronide (M2) [periplasm] + H+ [periplasm] → Eltrombopag Glucuronide (M2) [cytosol] + H+ [cytosol]

457. Eltrombopag M3 (Glucuronide Conjugate) diffusion extracellular to periplasm
   Eltrombopag M3 (Glucuronide Conjugate) [extracellular space] ⇌ Eltrombopag M3 (Glucuronide Conjugate) [periplasm]

458. Glucuronate transport in via proton symport Eltrombopag M3 (Glucuronide Conjugate), periplasmatic
   Eltrombopag M3 (Glucuronide Conjugate) [periplasm] + H+ [periplasm] → Eltrombopag M3 (Glucuronide Conjugate) [cytosol] + H+ [cytosol]

459. Eltrombopag M4 (Glucuronide Conjugate) diffusion extracellular to periplasm
   Eltrombopag M4 (Glucuronide Conjugate) [extracellular space] ⇌ Eltrombopag M4 (Glucuronide Conjugate) [periplasm]

460. Glucuronate transport in via proton symport Eltrombopag M4 (Glucuronide Conjugate), periplasmatic
   Eltrombopag M4 (Glucuronide Conjugate) [periplasm] + H+ [periplasm] → Eltrombopag M4 (Glucuronide Conjugate) [cytosol] + H+ [cytosol]

461. beta-glucuronidase reaction product export Eltrombopag, periplasmatic
   Eltrombopag [cytosol] → Eltrombopag [periplasm]

462. Eltrombopag diffusion extracellular to periplasm
   Eltrombopag [extracellular space] ⇌ Eltrombopag [periplasm]

463. 17beta-estradiol 3-glucosiduronic acid diffusion extracellular to periplasm
   17beta-estradiol 3-glucosiduronic acid [extracellular space] ⇌ 17beta-estradiol 3-glucosiduronic acid [periplasm]

464. Glucuronate transport in via proton symport estradiol-17-glucuronide, periplasmatic
   17beta-estradiol 3-glucosiduronic acid [periplasm] + H+ [periplasm] → 17beta-estradiol 3-glucosiduronic acid [cytosol] + H+ [cytosol]

465. beta-glucuronidase reaction product export estradiol, periplasmatic
   Estradiol c [cytosol] → Estradiol c [periplasm]

466. estradiol diffusion extracellular to periplasm
   Estradiol c [extracellular space] ⇌ Estradiol c [periplasm]

467. 16-Glucuronide-estriol diffusion extracellular to periplasm
   16-Glucuronide-estriol [extracellular space] ⇌ 16-Glucuronide-estriol [periplasm]

468. Glucuronate transport in via proton symport estriol-16-glucuronide, periplasmatic
   16-Glucuronide-estriol [periplasm] + H+ [periplasm] → 16-Glucuronide-estriol [cytosol] + H+ [cytosol]

469. beta-glucuronidase reaction product export estriol, periplasmatic
   Estriol c [cytosol] → Estriol c [periplasm]

470. estriol diffusion extracellular to periplasm
   Estriol c [extracellular space] ⇌ Estriol c [periplasm]

471. estrone 3-glucosiduronic acid diffusion extracellular to periplasm
   estrone 3-glucosiduronic acid [extracellular space] ⇌ estrone 3-glucosiduronic acid [periplasm]

472. Glucuronate transport in via proton symport Estrone-3-glucuronide, periplasmatic
   estrone 3-glucosiduronic acid [periplasm] + H+ [periplasm] → estrone 3-glucosiduronic acid [cytosol] + H+ [cytosol]

473. estrone diffusion extracellular to periplasm
   Estrone cytosol [extracellular space] ⇌ Estrone cytosol [periplasm]

474. beta-glucuronidase reaction product export estrone, periplasmatic
   Estrone cytosol [cytosol] → Estrone cytosol [periplasm]

475. etha[c] diffusion extracellular to periplasm
   Ethanolamine [extracellular space] ⇌ Ethanolamine [periplasm]

476. Ethanolamine transport in via proton symport, periplasmatic
   Ethanolamine [periplasm] + H+ [periplasm] → Ethanolamine [cytosol] + H+ [cytosol]

477. ethanesulfonate diffusion extracellular to periplasm
   ethanesulfonate [extracellular space] ⇌ ethanesulfonate [periplasm]

478. ethanesulfonate transport via ABC system, periplasmatic
   ATP [cytosol] + ethanesulfonate [periplasm] + H2O [cytosol] → ADP [cytosol] + ethanesulfonate [cytosol] + H+ [cytosol] + phosphate [cytosol]

479. ethanol diffusion extracellular to periplasm
   Ethanol [extracellular space] ⇌ Ethanol [periplasm]

480. ethanol reversible transport via proton symport, periplasmatic
   Ethanol [periplasm] + H+ [periplasm] ⇌ Ethanol [cytosol] + H+ [cytosol]

481. Ezetimibe Glucuronide diffusion extracellular to periplasm
   Ezetimibe Glucuronide [extracellular space] ⇌ Ezetimibe Glucuronide [periplasm]

482. Glucuronate transport in via proton symport Ezetimibe Glucuronide, periplasmatic
   Ezetimibe Glucuronide [periplasm] + H+ [periplasm] → Ezetimibe Glucuronide [cytosol] + H+ [cytosol]

483. beta-glucuronidase reaction product export Ezetimibe, periplasmatic
   Ezetimibe [cytosol] → Ezetimibe [periplasm]

484. Ezetimibe diffusion extracellular to periplasm
   Ezetimibe [extracellular space] ⇌ Ezetimibe [periplasm]

485. formaldehyde diffusion extracellular to periplasm
   formaldehyde [extracellular space] ⇌ formaldehyde [periplasm]

486. Free Diffusion, periplasmatic
   formaldehyde [periplasm] ⇌ formaldehyde [cytosol]

487. 5-Fluorocytosine diffusion extracellular to periplasm
   5-Fluorocytosine [extracellular space] ⇌ 5-Fluorocytosine [periplasm]

488. 5-fluorocytosine transport via Faciliated Diffusion, periplasmatic
   5-Fluorocytosine [periplasm] ⇌ 5-Fluorocytosine [cytosol]

489. Fe2+ diffusion extracellular to periplasm
   Fe2+ [extracellular space] ⇌ Fe2+ [periplasm]

490. iron (II) transport via ABC system, periplasmatic
   ATP [cytosol] + Fe2+ [periplasm] + H2O [cytosol] → ADP [cytosol] + Fe2+ [cytosol] + H+ [cytosol] + phosphate [cytosol]

491. Fe3+ diffusion extracellular to periplasm
   Fe3+ [extracellular space] ⇌ Fe3+ [periplasm]

492. iron (III) transport via ABC system, periplasmatic, EC 3.6.3.30
   ATP [cytosol] + Fe3+ [periplasm] + H2O [cytosol] → ADP [cytosol] + Fe3+ [cytosol] + H+ [cytosol] + phosphate [cytosol]

493. iron III transport, periplasmatic
   Fe3+ [periplasm] → Fe3+ [cytosol]

494. Ferrichrome diffusion extracellular to periplasm
   Ferrichrome [extracellular space] ⇌ Ferrichrome [periplasm]

495. Ferrichrome transport via ABC module, periplasmatic, EC 3.6.3.34
   ATP [cytosol] + Ferrichrome [periplasm] + H2O [cytosol] → ADP [cytosol] + Ferrichrome [cytosol] + H+ [cytosol] + phosphate [cytosol]

496. Folate secretion, periplasmatic
   Folate [cytosol] → Folate [periplasm]

497. Folate diffusion extracellular to periplasm
   Folate [extracellular space] ⇌ Folate [periplasm]

498. Formate diffusion extracellular to periplasm
   Formate [extracellular space] ⇌ Formate [periplasm]

499. formate transport via diffusion, periplasmatic
   Formate [periplasm] ⇌ Formate [cytosol]

500. D-Fructuronate diffusion extracellular to periplasm
   D-Fructuronate [extracellular space] ⇌ D-Fructuronate [periplasm]

501. D-fructuronate transport via proton symport, reversible, periplasmatic
   D-Fructuronate [periplasm] + H+ [periplasm] ⇌ D-Fructuronate [cytosol] + H+ [cytosol]

502. D-Fructose diffusion extracellular to periplasm
   D-Fructose [extracellular space] ⇌ D-Fructose [periplasm]

503. D-fructose transport via PEP:Pyr PTS, periplasmatic
   D-Fructose [periplasm] + Phosphoenolpyruvate [cytosol] → D-Fructose 1-phosphate [cytosol] + Pyruvate [cytosol]

504. L-Fucose 1-phosphate diffusion extracellular to periplasm
   L-Fucose 1-phosphate [extracellular space] ⇌ L-Fucose 1-phosphate [periplasm]

505. Fucose 1-phosphate transport via phosphate antiport, periplasmatic
   L-Fucose 1-phosphate [periplasm] + 2 phosphate [cytosol] ⇌ L-Fucose 1-phosphate [cytosol] + 2 phosphate [periplasm]

506. Fumarate diffusion extracellular to periplasm
   Fumarate [extracellular space] ⇌ Fumarate [periplasm]

507. Fumarate transport via proton symport (2 H), periplasmatic
   Fumarate [periplasm] + 2 H+ [periplasm] → Fumarate [cytosol] + 2 H+ [cytosol]

508. Fumarate transport via diffusion, periplasmatic
   Fumarate [cytosol] ⇌ Fumarate [periplasm]

509. fumarate irreversible transport via symport, periplasmatic
   Fumarate [periplasm] + H+ [periplasm] → Fumarate [cytosol] + H+ [cytosol]

510. fluvstatin-glucuronide diffusion extracellular to periplasm
   fluvstatin-glucuronide [extracellular space] ⇌ fluvstatin-glucuronide [periplasm]

511. Glucuronate transport in via proton symport fluvstatin-glucuronide, periplasmatic
   fluvstatin-glucuronide [periplasm] + H+ [periplasm] → fluvstatin-glucuronide [cytosol] + H+ [cytosol]

512. des-isopropyl-dihydro-fluvastatin-tetranor-glucuronide diffusion extracellular to periplasm
   des-isopropyl-dihydro-fluvastatin-tetranor-glucuronide [extracellular space] ⇌ des-isopropyl-dihydro-fluvastatin-tetranor-glucuronide [periplasm]

513. Glucuronate transport in via proton symport des-isopropyl-dihydro-fluvastatin-tetranor-glucuronide, periplasmatic
   des-isopropyl-dihydro-fluvastatin-tetranor-glucuronide [periplasm] + H+ [periplasm] → des-isopropyl-dihydro-fluvastatin-tetranor-glucuronide [cytosol] + H+ [cytosol]

514. beta-glucuronidase reaction product export des-isopropyl-dihydro-fluvastatin-tetranor, periplasmatic
   des-isopropyl-dihydro-fluvastatin-tetranor [cytosol] → des-isopropyl-dihydro-fluvastatin-tetranor [periplasm]

515. des-isopropyl-dihydro-fluvastatin-tetranor diffusion extracellular to periplasm
   des-isopropyl-dihydro-fluvastatin-tetranor [extracellular space] ⇌ des-isopropyl-dihydro-fluvastatin-tetranor [periplasm]

516. beta-glucuronidase reaction product export fluvastatin, periplasmatic
   fluvastatin [cytosol] → fluvastatin [periplasm]

517. fluvastatin diffusion extracellular to periplasm
   fluvastatin [extracellular space] ⇌ fluvastatin [periplasm]

518. D-Glucose 6-phosphate diffusion extracellular to periplasm
   D-Glucose 6-phosphate [extracellular space] ⇌ D-Glucose 6-phosphate [periplasm]

519. Glucose-6-phosphate transport via phosphate antiport, periplasmatic
   D-Glucose 6-phosphate [periplasm] + 2 phosphate [cytosol] → D-Glucose 6-phosphate [cytosol] + 2 phosphate [periplasm]

520. D-Galactonate diffusion extracellular to periplasm
   D-Galactonate [extracellular space] ⇌ D-Galactonate [periplasm]

521. D-galactonate transport via proton symport, reversible, periplasmatic
   D-Galactonate [periplasm] + H+ [periplasm] ⇌ D-Galactonate [cytosol] + H+ [cytosol]

522. D-Galactarate diffusion extracellular to periplasm
   D-Galactarate [extracellular space] ⇌ D-Galactarate [periplasm]

523. galactarate transport in via proton symport, periplasmatic
   D-Galactarate [periplasm] + H+ [periplasm] ⇌ D-Galactarate [cytosol] + H+ [cytosol]

524. galactitol diffusion extracellular to periplasm
   galactitol [extracellular space] ⇌ galactitol [periplasm]

525. Galactitol transport via PEP:Pyr PTS, periplasmatic
   galactitol [periplasm] + Phosphoenolpyruvate [cytosol] → Galactitol 1-phosphate [cytosol] + Pyruvate [cytosol]

526. galacturonate transport in via proton symport, periplasmatic
   D-Galacturonate [cytosol] + H+ [cytosol] ⇌ D-Galacturonate [periplasm] + H+ [periplasm]

527. D-Galacturonate diffusion extracellular to periplasm
   D-Galacturonate [extracellular space] ⇌ D-Galacturonate [periplasm]

528. D-Galactose diffusion extracellular to periplasm
   D-Galactose [extracellular space] ⇌ D-Galactose [periplasm]

529. D-galactose transport via ABC system, periplasmatic, EC 3.6.3.17
   ATP [cytosol] + D-Galactose [periplasm] + H2O [cytosol] → ADP [cytosol] + D-Galactose [cytosol] + H+ [cytosol] + phosphate [cytosol]

530. Galactose Transport (Uniport), periplasmatic
   D-Galactose [periplasm] ⇌ D-Galactose [cytosol]

531. D-Galactose Transport via Proton Symport, periplasmatic
   D-Galactose [periplasm] + 2 H+ [periplasm] → D-Galactose [cytosol] + 2 H+ [cytosol]

532. D-Glucosamine diffusion extracellular to periplasm
   D-Glucosamine [extracellular space] ⇌ D-Glucosamine [periplasm]

533. D-glucosamine transport via PEP:Pyr PTS, periplasmatic
   D-Glucosamine [periplasm] + Phosphoenolpyruvate [cytosol] → D-Glucosamine 6-phosphate [cytosol] + Pyruvate [cytosol]

534. gamma-butyrobetaine transport, periplasmatic
   gamma-butyrobetaine [cytosol] → gamma-butyrobetaine [periplasm]

535. Glycocholate diffusion extracellular to periplasm
   glycocholate [extracellular space] ⇌ glycocholate [periplasm]

536. glucuronide-conjugate of 3-methoxy-acetaminophen diffusion extracellular to periplasm
   glucuronide-conjugate of 3-methoxy-acetaminophen [extracellular space] ⇌ glucuronide-conjugate of 3-methoxy-acetaminophen [periplasm]

537. Glucuronate transport in via proton symport glucuronide-conjugate of 3-methoxy-acetaminophen, periplasmatic
   glucuronide-conjugate of 3-methoxy-acetaminophen [periplasm] + H+ [periplasm] → glucuronide-conjugate of 3-methoxy-acetaminophen [cytosol] + H+ [cytosol]

538. D-gluconate diffusion extracellular to periplasm
   D-gluconate [extracellular space] ⇌ D-gluconate [periplasm]

539. D-gluconate transport via proton symport, reversible, periplasmatic
   D-gluconate [periplasm] + H+ [periplasm] ⇌ D-gluconate [cytosol] + H+ [cytosol]

540. D-glucarate(2-) diffusion extracellular to periplasm
   D-glucarate(2-) [extracellular space] ⇌ D-glucarate(2-) [periplasm]

541. glucarate transport in via proton symport, periplasmatic
   D-glucarate(2-) [periplasm] + H+ [periplasm] ⇌ D-glucarate(2-) [cytosol] + H+ [cytosol]

542. D-glucuronate diffusion extracellular to periplasm
   D-glucuronate [extracellular space] ⇌ D-glucuronate [periplasm]

543. glucuronate transport in via proton symport, periplasmatic
   D-glucuronate [periplasm] + H+ [periplasm] ⇌ D-glucuronate [cytosol] + H+ [cytosol]

544. D-glucose diffusion extracellular to periplasm
   D-glucose [extracellular space] ⇌ D-glucose [periplasm]

545. D-glucose transport via ABC system, periplasmatic, EC 3.6.3.17
   ATP [cytosol] + D-glucose [periplasm] + H2O [cytosol] → ADP [cytosol] + D-glucose [cytosol] + H+ [cytosol] + phosphate [cytosol]

546. D-glucose transport via PEP:Pyr PTS, periplasmatic
   D-glucose [periplasm] + Phosphoenolpyruvate [cytosol] → D-Glucose 6-phosphate [cytosol] + Pyruvate [cytosol]

547. L-glutamine diffusion extracellular to periplasm
   L-glutamine [extracellular space] ⇌ L-glutamine [periplasm]

548. L-glutamine transport via ABC system, periplasmatic, EC 3.6.3.21
   ATP [cytosol] + L-glutamine [periplasm] + H2O [cytosol] → ADP [cytosol] + L-glutamine [cytosol] + H+ [cytosol] + phosphate [cytosol]

549. L-glutamine reversible transport via proton symport, periplasmatic
   L-glutamine [periplasm] + H+ [periplasm] ⇌ L-glutamine [cytosol] + H+ [cytosol]

550. Galantamine Glucuronide diffusion extracellular to periplasm
   Galantamine Glucuronide [extracellular space] ⇌ Galantamine Glucuronide [periplasm]

551. Glucuronate transport in via proton symport Galantamine Glucuronide, periplasmatic
   Galantamine Glucuronide [periplasm] + H+ [periplasm] → Galantamine Glucuronide [cytosol] + H+ [cytosol]

552. beta-glucuronidase reaction product export Galantamine, periplasmatic
   Galantamine [cytosol] → Galantamine [periplasm]

553. Galantamine diffusion extracellular to periplasm
   Galantamine [extracellular space] ⇌ Galantamine [periplasm]

554. L-glutamate diffusion extracellular to periplasm
   L-glutamate [extracellular space] ⇌ L-glutamate [periplasm]

555. L-glutamate transport via ABC system, periplasmatic, EC 3.6.3.21
   ATP [cytosol] + L-glutamate [periplasm] + H2O [cytosol] → ADP [cytosol] + L-glutamate [cytosol] + H+ [cytosol] + phosphate [cytosol]

556. L-glutamate transport in via proton symport, periplasmatic
   L-glutamate [periplasm] + H+ [periplasm] → L-glutamate [cytosol] + H+ [cytosol]

557. Major Facilitator (Mfs) Tcdb:2.A.18.6.3, periplasmatic
   L-glutamate [periplasm] + Sodium [periplasm] → L-glutamate [cytosol] + Sodium [cytosol]

558. Glycyl-L-asparagine diffusion extracellular to periplasm
   Glycyl-L-asparagine [extracellular space] ⇌ Glycyl-L-asparagine [periplasm]

559. Glycyl-L-asparagine transport via ABC system, periplasmatic
   ATP [cytosol] + Glycyl-L-asparagine [periplasm] + H2O [cytosol] → ADP [cytosol] + Glycyl-L-asparagine [cytosol] + H+ [cytosol] + phosphate [cytosol]

560. Glycyl-L-aspartate diffusion extracellular to periplasm
   Glycyl-L-aspartate [extracellular space] ⇌ Glycyl-L-aspartate [periplasm]

561. Glycyl-L-aspartate transport via ABC system, periplasmatic
   ATP [cytosol] + Glycyl-L-aspartate [periplasm] + H2O [cytosol] → ADP [cytosol] + Glycyl-L-aspartate [cytosol] + H+ [cytosol] + phosphate [cytosol]

562. glycine betaine diffusion extracellular to periplasm
   glycine betaine [extracellular space] ⇌ glycine betaine [periplasm]

563. Glycine betaine transport via ABC system, periplasmatic
   ATP [cytosol] + glycine betaine [periplasm] + H2O [cytosol] → ADP [cytosol] + glycine betaine [cytosol] + H+ [cytosol] + phosphate [cytosol]

564. Glycine betaine transport via proton symport, reversible, periplasmatic
   glycine betaine [periplasm] + H+ [periplasm] ⇌ glycine betaine [cytosol] + H+ [cytosol]

565. Glycerol 3-phosphate diffusion extracellular to periplasm
   Glycerol 3-phosphate [extracellular space] ⇌ Glycerol 3-phosphate [periplasm]

566. sn-Glycerol 3-phosphate transport via ABC system, periplasmatic, EC 3.6.3.20
   ATP [cytosol] + Glycerol 3-phosphate [periplasm] + H2O [cytosol] → ADP [cytosol] + Glycerol 3-phosphate [cytosol] + H+ [cytosol] + phosphate [cytosol]

567. glycerol-3-phosphate transport in via proton symport irreversible, periplasmatic
   Glycerol 3-phosphate [periplasm] + H+ [periplasm] → Glycerol 3-phosphate [cytosol] + H+ [cytosol]

568. glycolate diffusion extracellular to periplasm
   glycolate [extracellular space] ⇌ glycolate [periplasm]

569. glycolate transport via proton symport, reversible, periplasmatic
   glycolate [periplasm] + H+ [periplasm] ⇌ glycolate [cytosol] + H+ [cytosol]

570. Gly-Cys diffusion extracellular to periplasm
   Gly-Cys [extracellular space] ⇌ Gly-Cys [periplasm]

571. Gly-Cys ABC transporter, periplasmatic
   ATP [cytosol] + Gly-Cys [periplasm] + H2O [cytosol] → ADP [cytosol] + Gly-Cys [cytosol] + H+ [cytosol] + phosphate [cytosol]

572. Glycerol diffusion extracellular to periplasm
   Glycerol [extracellular space] ⇌ Glycerol [periplasm]

573. Glycerol Transport via Channel, periplasmatic
   Glycerol [cytosol] ⇌ Glycerol [periplasm]

574. Glycyl-L-glutamine diffusion extracellular to periplasm
   Glycyl-L-glutamine [extracellular space] ⇌ Glycyl-L-glutamine [periplasm]

575. Glycyl-L-glutamine transport via ABC system, periplasmatic
   ATP [cytosol] + Glycyl-L-glutamine [periplasm] + H2O [cytosol] → ADP [cytosol] + Glycyl-L-glutamine [cytosol] + H+ [cytosol] + phosphate [cytosol]

576. Glycyl-L-glutamate diffusion extracellular to periplasm
   Glycyl-L-glutamate [extracellular space] ⇌ Glycyl-L-glutamate [periplasm]

577. Glycyl-L-glutamate transport via ABC system, periplasmatic
   ATP [cytosol] + Glycyl-L-glutamate [periplasm] + H2O [cytosol] → ADP [cytosol] + Glycyl-L-glutamate [cytosol] + H+ [cytosol] + phosphate [cytosol]

578. Glycylleucine diffusion extracellular to periplasm
   Glycylleucine [extracellular space] ⇌ Glycylleucine [periplasm]

579. Transport of Glycylleucine by the Apical Pept1 Amino Acid Transporters, periplasmatic
   Glycylleucine [periplasm] + H+ [periplasm] → Glycylleucine [cytosol] + H+ [cytosol]

580. Glycyl-L-methionine diffusion extracellular to periplasm
   Glycyl-L-methionine [extracellular space] ⇌ Glycyl-L-methionine [periplasm]

581. Glycyl-L-methionine transport via ABC system, periplasmatic
   ATP [cytosol] + Glycyl-L-methionine [periplasm] + H2O [cytosol] → ADP [cytosol] + Glycyl-L-methionine [cytosol] + H+ [cytosol] + phosphate [cytosol]

582. Glycylphenylalanine diffusion extracellular to periplasm
   Glycylphenylalanine [extracellular space] ⇌ Glycylphenylalanine [periplasm]

583. Glycyl-L-phenylalanine transport via ABC system, periplasmatic
   ATP [cytosol] + Glycylphenylalanine [periplasm] + H2O [cytosol] → ADP [cytosol] + Glycylphenylalanine [cytosol] + H+ [cytosol] + phosphate [cytosol]

584. Glycylproline diffusion extracellular to periplasm
   Glycylproline [extracellular space] ⇌ Glycylproline [periplasm]

585. Glycyl-L-proline transport via ABC system, periplasmatic
   ATP [cytosol] + Glycylproline [periplasm] + H2O [cytosol] → ADP [cytosol] + Glycylproline [cytosol] + H+ [cytosol] + phosphate [cytosol]

586. Glycyl-L-tyrosine diffusion extracellular to periplasm
   Glycyl-L-tyrosine [extracellular space] ⇌ Glycyl-L-tyrosine [periplasm]

587. Glycyl-L-tyrosine transport via ABC system, periplasmatic
   ATP [cytosol] + Glycyl-L-tyrosine [periplasm] + H2O [cytosol] → ADP [cytosol] + Glycyl-L-tyrosine [cytosol] + H+ [cytosol] + phosphate [cytosol]

588. Glycine diffusion extracellular to periplasm
   Glycine [extracellular space] ⇌ Glycine [periplasm]

589. Glycine Reversible Transport via Proton Symport, periplasmatic
   Glycine [periplasm] + H+ [periplasm] ⇌ Glycine [cytosol] + H+ [cytosol]

590. Gemfibrozil 1-O-Beta-Glucuronide diffusion extracellular to periplasm
   Gemfibrozil 1-O-Beta-Glucuronide [extracellular space] ⇌ Gemfibrozil 1-O-Beta-Glucuronide [periplasm]

591. Glucuronate transport in via proton symport Gemfibrozil 1-O-Beta-Glucuronide, periplasmatic
   Gemfibrozil 1-O-Beta-Glucuronide [periplasm] + H+ [periplasm] → Gemfibrozil 1-O-Beta-Glucuronide [cytosol] + H+ [cytosol]

592. M3 Glucuronide diffusion extracellular to periplasm
   M3 Glucuronide [extracellular space] ⇌ M3 Glucuronide [periplasm]

593. Glucuronate transport in via proton symport M3 Glucuronide, periplasmatic
   M3 Glucuronide [periplasm] + H+ [periplasm] → M3 Glucuronide [cytosol] + H+ [cytosol]

594. beta-glucuronidase reaction product export Gemfibrozil M3 (Benzoic Acid Metabolite), periplasmatic
   Gemfibrozil M3 (Benzoic Acid Metabolite) [cytosol] → Gemfibrozil M3 (Benzoic Acid Metabolite) [periplasm]

595. Gemfibrozil M3 (Benzoic Acid Metabolite) diffusion extracellular to periplasm
   Gemfibrozil M3 (Benzoic Acid Metabolite) [extracellular space] ⇌ Gemfibrozil M3 (Benzoic Acid Metabolite) [periplasm]

596. M2 Glucuronide diffusion extracellular to periplasm
   M2 Glucuronide [extracellular space] ⇌ M2 Glucuronide [periplasm]

597. Glucuronate transport in via proton symport M2 Glucuronide, periplasmatic
   M2 Glucuronide [periplasm] + H+ [periplasm] → M2 Glucuronide [cytosol] + H+ [cytosol]

598. beta-glucuronidase reaction product export Gemfibrozil M2 (Benzyl Alcohol Metabolite), periplasmatic
   Gemfibrozil M2 (Benzyl Alcohol Metabolite) [cytosol] → Gemfibrozil M2 (Benzyl Alcohol Metabolite) [periplasm]

599. Gemfibrozil M2 (Benzyl Alcohol Metabolite) diffusion extracellular to periplasm
   Gemfibrozil M2 (Benzyl Alcohol Metabolite) [extracellular space] ⇌ Gemfibrozil M2 (Benzyl Alcohol Metabolite) [periplasm]

600. M1 Glucuronide diffusion extracellular to periplasm
   M1 Glucuronide [extracellular space] ⇌ M1 Glucuronide [periplasm]

601. Glucuronate transport in via proton symport M1 Glucuronide, periplasmatic
   M1 Glucuronide [periplasm] + H+ [periplasm] → M1 Glucuronide [cytosol] + H+ [cytosol]

602. beta-glucuronidase reaction product export Gemfibrozil M1 (4-Ring Hydroxylated Metabolite), periplasmatic
   Gemfibrozil M1 (4-Ring Hydroxylated Metabolite) [cytosol] → Gemfibrozil M1 (4-Ring Hydroxylated Metabolite) [periplasm]

603. Gemfibrozil M1 (4-Ring Hydroxylated Metabolite) diffusion extracellular to periplasm
   Gemfibrozil M1 (4-Ring Hydroxylated Metabolite) [extracellular space] ⇌ Gemfibrozil M1 (4-Ring Hydroxylated Metabolite) [periplasm]

604. beta-glucuronidase reaction product export Gemfibrozil, periplasmatic
   Gemfibrozil [cytosol] → Gemfibrozil [periplasm]

605. Gemfibrozil diffusion extracellular to periplasm
   Gemfibrozil [extracellular space] ⇌ Gemfibrozil [periplasm]

606. Guanosine diffusion extracellular to periplasm
   Guanosine [extracellular space] ⇌ Guanosine [periplasm]

607. Guanosine Transport in via Proton Symport Reversible, periplasmatic
   Guanosine [periplasm] + H+ [periplasm] ⇌ Guanosine [cytosol] + H+ [cytosol]

608. glucuronide-thiomethyl-acetaminophen conjugate diffusion extracellular to periplasm
   glucuronide-thiomethyl-acetaminophen conjugate [extracellular space] ⇌ glucuronide-thiomethyl-acetaminophen conjugate [periplasm]

609. Glucuronate transport in via proton symport glucuronide-thiomethyl-acetaminophen conjugate, periplasmatic
   glucuronide-thiomethyl-acetaminophen conjugate [periplasm] + H+ [periplasm] → glucuronide-thiomethyl-acetaminophen conjugate [cytosol] + H+ [cytosol]

610. Water diffusion extracellular to periplasm
   H2O [extracellular space] ⇌ H2O [periplasm]

611. H2O Transport via Diffusion, periplasmatic
   H2O [periplasm] ⇌ H2O [cytosol]

612. hydrogen transport, periplasmatic
   Hydrogen [cytosol] ⇌ Hydrogen [periplasm]

613. Hydrogen diffusion extracellular to periplasm
   Hydrogen [extracellular space] ⇌ Hydrogen [periplasm]

614. Hexadecanoate (n-C16:0) diffusion extracellular to periplasm
   Hexadecanoate (n-C16:0) [extracellular space] ⇌ Hexadecanoate (n-C16:0) [periplasm]

615. Hexadecanoate transport via proton symport, periplasmatic
   H+ [periplasm] + Hexadecanoate (n-C16:0) [periplasm] → H+ [cytosol] + Hexadecanoate (n-C16:0) [cytosol]

616. hexanesulfonate diffusion extracellular to periplasm
   hexanesulfonate [extracellular space] ⇌ hexanesulfonate [periplasm]

617. hexanesulfonate transport via ABC system, periplasmatic
   ATP [cytosol] + H2O [cytosol] + hexanesulfonate [periplasm] → ADP [cytosol] + H+ [cytosol] + hexanesulfonate [cytosol] + phosphate [cytosol]

618. Mercury (Hg+2) ABC transporter, periplasmatic
   ATP [cytosol] + H2O [cytosol] + Hg2+ [cytosol] → ADP [cytosol] + H+ [cytosol] + Hg2+ [periplasm] + phosphate [cytosol]

619. Hg2+ diffusion extracellular to periplasm
   Hg2+ [extracellular space] ⇌ Hg2+ [periplasm]

620. L-histidine diffusion extracellular to periplasm
   L-histidine [extracellular space] ⇌ L-histidine [periplasm]

621. Transport of L-Histidine by Y+ Transporter, periplasmatic
   L-histidine [cytosol] ⇌ L-histidine [periplasm]

622. L-histidine transport via ABC system, periplasmatic, EC 3.6.3.21
   ATP [cytosol] + H2O [cytosol] + L-histidine [periplasm] → ADP [cytosol] + H+ [cytosol] + L-histidine [cytosol] + phosphate [cytosol]

623. L histidine transport in via proton symport, periplasmatic
   H+ [periplasm] + L-histidine [periplasm] → H+ [cytosol] + L-histidine [cytosol]

624. Hesperetin 3,7-Diglucuronide diffusion extracellular to periplasm
   Hesperetin 3,7-Diglucuronide [extracellular space] ⇌ Hesperetin 3,7-Diglucuronide [periplasm]

625. Glucuronate transport in via proton symport Hesperetin 3 7-Diglucuronide, periplasmatic
   H+ [periplasm] + Hesperetin 3,7-Diglucuronide [periplasm] → H+ [cytosol] + Hesperetin 3,7-Diglucuronide [cytosol]

626. Hesperetin 3-O-Glucuronide 7-Sulfate diffusion extracellular to periplasm
   Hesperetin 3-O-Glucuronide 7-Sulfate [extracellular space] ⇌ Hesperetin 3-O-Glucuronide 7-Sulfate [periplasm]

627. Glucuronate transport in via proton symport Hesperetin 3-O-Glucuronide 7-Sulfate, periplasmatic
   H+ [periplasm] + Hesperetin 3-O-Glucuronide 7-Sulfate [periplasm] → H+ [cytosol] + Hesperetin 3-O-Glucuronide 7-Sulfate [cytosol]

628. Hesperetin 3-O-Glucuronide (Aglycone Of Hesperidin) diffusion extracellular to periplasm
   Hesperetin 3-O-Glucuronide (Aglycone Of Hesperidin) [extracellular space] ⇌ Hesperetin 3-O-Glucuronide (Aglycone Of Hesperidin) [periplasm]

629. Glucuronate transport in via proton symport Hesperetin 3-O-Glucuronide (Aglycone Of Hesperidin), periplasmatic
   H+ [periplasm] + Hesperetin 3-O-Glucuronide (Aglycone Of Hesperidin) [periplasm] → H+ [cytosol] + Hesperetin 3-O-Glucuronide (Aglycone Of Hesperidin) [cytosol]

630. beta-glucuronidase reaction product export Hesperetin 3-O-Glucuronide (Aglycone Of Hesperidin), periplasmatic
   Hesperetin 3-O-Glucuronide (Aglycone Of Hesperidin) [cytosol] → Hesperetin 3-O-Glucuronide (Aglycone Of Hesperidin) [periplasm]

631. beta-glucuronidase reaction product export Hesperetin 3-O-Sulfate, periplasmatic
   Hesperetin 3-O-Sulfate [cytosol] → Hesperetin 3-O-Sulfate [periplasm]

632. Hesperetin 3-O-Sulfate diffusion extracellular to periplasm
   Hesperetin 3-O-Sulfate [extracellular space] ⇌ Hesperetin 3-O-Sulfate [periplasm]

633. Hesperetin 7-O-Glucuronide 3-Sulfate diffusion extracellular to periplasm
   Hesperetin 7-O-Glucuronide 3-Sulfate [extracellular space] ⇌ Hesperetin 7-O-Glucuronide 3-Sulfate [periplasm]

634. Glucuronate transport in via proton symport Hesperetin 7-O-Glucuronide 3-Sulfate, periplasmatic
   H+ [periplasm] + Hesperetin 7-O-Glucuronide 3-Sulfate [periplasm] → H+ [cytosol] + Hesperetin 7-O-Glucuronide 3-Sulfate [cytosol]

635. Hesperetin 7-O-Glucuronide (Aglycone Of Hesperidin) diffusion extracellular to periplasm
   Hesperetin 7-O-Glucuronide (Aglycone Of Hesperidin) [extracellular space] ⇌ Hesperetin 7-O-Glucuronide (Aglycone Of Hesperidin) [periplasm]

636. Glucuronate transport in via proton symport Hesperetin 7-O-Glucuronide (Aglycone Of Hesperidin), periplasmatic
   H+ [periplasm] + Hesperetin 7-O-Glucuronide (Aglycone Of Hesperidin) [periplasm] → H+ [cytosol] + Hesperetin 7-O-Glucuronide (Aglycone Of Hesperidin) [cytosol]

637. beta-glucuronidase reaction product export Hesperetin 7-O-Glucuronide (Aglycone Of Hesperidin), periplasmatic
   Hesperetin 7-O-Glucuronide (Aglycone Of Hesperidin) [cytosol] → Hesperetin 7-O-Glucuronide (Aglycone Of Hesperidin) [periplasm]

638. beta-glucuronidase reaction product export Hesperetin 7-O-Sulfate, periplasmatic
   Hesperetin 7-O-Sulfate [cytosol] → Hesperetin 7-O-Sulfate [periplasm]

639. Hesperetin 7-O-Sulfate diffusion extracellular to periplasm
   Hesperetin 7-O-Sulfate [extracellular space] ⇌ Hesperetin 7-O-Sulfate [periplasm]

640. beta-glucuronidase reaction product export Hesperetin, periplasmatic
   Hesperetin [cytosol] → Hesperetin [periplasm]

641. Hesperetin diffusion extracellular to periplasm
   Hesperetin [extracellular space] ⇌ Hesperetin [periplasm]

642. Hypoxanthine diffusion extracellular to periplasm
   Hypoxanthine [extracellular space] ⇌ Hypoxanthine [periplasm]

643. Hypoxanthine transport irreversible, periplasmatic
   Hypoxanthine [periplasm] → Hypoxanthine [cytosol]

644. proton diffusion extracellular to periplasm
   H+ [extracellular space] ⇌ H+ [periplasm]

645. ibuprofen acyl glucuronide diffusion extracellular to periplasm
   ibuprofen acyl glucuronide [extracellular space] ⇌ ibuprofen acyl glucuronide [periplasm]

646. Glucuronate transport in via proton symport ibuprofen acyl glucuronide, periplasmatic
   H+ [periplasm] + ibuprofen acyl glucuronide [periplasm] → H+ [cytosol] + ibuprofen acyl glucuronide [cytosol]

647. beta-glucuronidase reaction product export ibuprofen-S, periplasmatic
   ibuprofen-S [cytosol] → ibuprofen-S [periplasm]

648. ibuprofen-S diffusion extracellular to periplasm
   ibuprofen-S [extracellular space] ⇌ ibuprofen-S [periplasm]

649. L-Idonate diffusion extracellular to periplasm
   L-Idonate [extracellular space] ⇌ L-Idonate [periplasm]

650. L-idonate transport via proton symport, reversible, periplasmatic, EC 3.6.3
   H+ [periplasm] + L-Idonate [periplasm] ⇌ H+ [cytosol] + L-Idonate [cytosol]

651. L-isoleucine diffusion extracellular to periplasm
   L-isoleucine [extracellular space] ⇌ L-isoleucine [periplasm]

652. L-isoleucine transport via ABC system, periplasmatic
   ATP [cytosol] + H2O [cytosol] + L-isoleucine [periplasm] → ADP [cytosol] + H+ [cytosol] + L-isoleucine [cytosol] + phosphate [cytosol]

653. L-isoleucine reversible transport via proton symport, periplasmatic
   H+ [periplasm] + L-isoleucine [periplasm] ⇌ H+ [cytosol] + L-isoleucine [cytosol]

654. Indomethacin Glucuronide diffusion extracellular to periplasm
   Indomethacin Glucuronide [extracellular space] ⇌ Indomethacin Glucuronide [periplasm]

655. Glucuronate transport in via proton symport Indomethacin Glucuronide, periplasmatic
   H+ [periplasm] + Indomethacin Glucuronide [periplasm] → H+ [cytosol] + Indomethacin Glucuronide [cytosol]

656. beta-glucuronidase reaction product export Indomethacin, periplasmatic
   Indomethacin [cytosol] → Indomethacin [periplasm]

657. Indomethacin diffusion extracellular to periplasm
   Indomethacin [extracellular space] ⇌ Indomethacin [periplasm]

658. indole-3-acetate diffusion extracellular to periplasm
   indole-3-acetate [extracellular space] ⇌ indole-3-acetate [periplasm]

659. Indole-3-acetate transport in via proton symport reversible, periplasmatic
   H+ [periplasm] + indole-3-acetate [periplasm] ⇌ H+ [cytosol] + indole-3-acetate [cytosol]

660. Indole diffusion extracellular to periplasm
   Indole [extracellular space] ⇌ Indole [periplasm]

661. Indole transport via proton symport, reversible, periplasmatic
   H+ [periplasm] + Indole [periplasm] ⇌ H+ [cytosol] + Indole [cytosol]

662. Inosine diffusion extracellular to periplasm
   Inosine [extracellular space] ⇌ Inosine [periplasm]

663. Inosine Transport in via Proton Symport, Reversible, periplasmatic
   H+ [periplasm] + Inosine [periplasm] ⇌ H+ [cytosol] + Inosine [cytosol]

664. Indanyl Glucuronide M1 diffusion extracellular to periplasm
   Indanyl Glucuronide M1 [extracellular space] ⇌ Indanyl Glucuronide M1 [periplasm]

665. Glucuronate transport in via proton symport Indanyl Glucuronide M1, periplasmatic
   H+ [periplasm] + Indanyl Glucuronide M1 [periplasm] → H+ [cytosol] + Indanyl Glucuronide M1 [cytosol]

666. beta-glucuronidase reaction product export Indinavir, periplasmatic
   Indinavir [cytosol] → Indinavir [periplasm]

667. Indinavir diffusion extracellular to periplasm
   Indinavir [extracellular space] ⇌ Indinavir [periplasm]

668. Isethionic acid diffusion extracellular to periplasm
   Isethionic acid [extracellular space] ⇌ Isethionic acid [periplasm]

669. isethionate transport via ABC system, periplasmatic
   ATP [cytosol] + H2O [cytosol] + Isethionic acid [periplasm] → ADP [cytosol] + H+ [cytosol] + Isethionic acid [cytosol] + phosphate [cytosol]

670. Isoniazid diffusion extracellular to periplasm
   Isoniazid [extracellular space] ⇌ Isoniazid [periplasm]

671. Isoniazid permease, periplasmatic
   Isoniazid [periplasm] ⇌ Isoniazid [cytosol]

672. Isosorbide 5-Mononitrate 2-Beta-D-Glucuronide diffusion extracellular to periplasm
   Isosorbide 5-Mononitrate 2-Beta-D-Glucuronide [extracellular space] ⇌ Isosorbide 5-Mononitrate 2-Beta-D-Glucuronide [periplasm]

673. Glucuronate transport in via proton symport Isosorbide 5-Mononitrate 2-Beta-D-Glucuronide, periplasmatic
   H+ [periplasm] + Isosorbide 5-Mononitrate 2-Beta-D-Glucuronide [periplasm] → H+ [cytosol] + Isosorbide 5-Mononitrate 2-Beta-D-Glucuronide [cytosol]

674. beta-glucuronidase reaction product export Isosorbide 5-Mononitrate, periplasmatic
   Isosorbide 5-Mononitrate [cytosol] → Isosorbide 5-Mononitrate [periplasm]

675. Isosorbide 5-Mononitrate  diffusion extracellular to periplasm
   Isosorbide 5-Mononitrate [extracellular space] ⇌ Isosorbide 5-Mononitrate [periplasm]

676. Ketoprofen Glucuronide diffusion extracellular to periplasm
   Ketoprofen Glucuronide [extracellular space] ⇌ Ketoprofen Glucuronide [periplasm]

677. Glucuronate transport in via proton symport Ketoprofen Glucuronide, periplasmatic
   H+ [periplasm] + Ketoprofen Glucuronide [periplasm] → H+ [cytosol] + Ketoprofen Glucuronide [cytosol]

678. beta-glucuronidase reaction product export Ketoprofen (2-(3-Benzoylphenyl)Propionic Acid), periplasmatic
   Ketoprofen (2-(3-Benzoylphenyl)Propionic Acid) [cytosol] → Ketoprofen (2-(3-Benzoylphenyl)Propionic Acid) [periplasm]